# Arginine biosynthesis - Bacillus sp. PGP15
KEGG pathway bapp00220
Organism: Bacillus sp. PGP15 (Prokaryotes > Bacteria > Bacilli > Bacillus)
The steps and any description are KEGG's general ones. This genome's genes are matched to them by orthology.
Only part of this genome's gene assignments is listed here.
Class: Metabolism > Amino acid metabolism

Arginine biosynthesis, ornithine => arginine (module M00844, complete in this genome)
Step 1: Carbamoyl phosphate + L-Ornithine => L-Citrulline. Carbamoyl phosphate + L-Ornithine <=> Orthophosphate + L-Citrulline (R01398, EC 2.1.3.3). Catalysed by ornithine carbamoyltransferase: argF (MU858_02095), argF (MU858_20750).
Step 2: L-Citrulline + L-Aspartate => N-(L-Arginino)succinate. ATP + L-Citrulline + L-Aspartate <=> AMP + Diphosphate + N-(L-Arginino)succinate (R01954, EC 6.3.4.5). Catalysed by argininosuccinate synthase: argG (MU858_23560).
Step 3: N-(L-Arginino)succinate => L-Arginine + Fumarate. N-(L-Arginino)succinate <=> Fumarate + L-Arginine (R01086, EC 4.3.2.1). Catalysed by argininosuccinate lyase: argH (MU858_17790), argH (MU858_23555).

Ornithine-ammonia cycle (module M00978, partly present)
Step 1: Ammonia => L-Glutamine. ATP + L-Glutamate + Ammonia <=> ADP + Orthophosphate + L-Glutamine (R00253, EC 6.3.1.2). Catalysed by glutamine synthetase: glnA (MU858_18560).
Step 2: L-Glutamine => Carbamoyl phosphate. 2 ATP + L-Glutamine + HCO3- + H2O <=> 2 ADP + Orthophosphate + L-Glutamate + Carbamoyl phosphate (R00575, EC 6.3.5.5). Catalysed by carbamoyl-phosphate synthase large subunit: carB (MU858_19490).
Step 3: Carbamoyl phosphate => L-Citrulline. Reaction R01398 (argF), as in step 1 of module M00844.
Step 4: L-Citrulline => N-(L-Arginino)succinate. Reaction R01954 (argG), as in step 2 of module M00844.
Step 5: N-(L-Arginino)succinate => L-Arginine. Reaction R01086 (argH), as in step 3 of module M00844.
Step 6: L-Arginine => CO2 + Ammonia. Reaction R13308.

Further reactions
* N-Acetyl-L-glutamate => N-Acetyl-L-glutamate 5-phosphate. ATP + N-Acetyl-L-glutamate <=> ADP + N-Acetyl-L-glutamate 5-phosphate (R02649, EC 2.7.2.8). Catalysed by acetylglutamate kinase: argB (MU858_20760).
* N-Acetyl-L-glutamate 5-phosphate => N-Acetyl-L-glutamate 5-semialdehyde. N-Acetyl-L-glutamate 5-semialdehyde + Orthophosphate + NADP+ <=> N-Acetyl-L-glutamate 5-phosphate + NADPH + H+ (R03443, EC 1.2.1.38). Catalysed by N-acetyl-gamma-glutamyl-phosphate reductase: argC (MU858_20770).
* L-Arginine => L-Ornithine + Urea. L-Arginine + H2O <=> L-Ornithine + Urea (R00551, EC 3.5.3.1). Catalysed by arginase: rocF (MU858_00945).
* L-Arginine <=> L-Citrulline. L-Arginine + H2O <=> L-Citrulline + Ammonia (R00552, EC 3.5.3.6). Catalysed by arginine deiminase: arcA (MU858_02090).
* L-Glutamine => Ammonia. L-Glutamine + H2O <=> L-Glutamate + Ammonia (R00256, EC 3.5.1.2, 6.3.5.5). Catalysed by glutaminase: glsA (MU858_02460), glsA (MU858_15570); carbamoyl-phosphate synthase large subunit: carB; phosphoribosylformylglycinamidine synthase subunit PurQ / glutaminase: purQ (MU858_01700).
* 2-Oxoglutarate => L-Glutamate. L-Aspartate + 2-Oxoglutarate <=> Oxaloacetate + L-Glutamate (R00355, EC 2.6.1.1). Catalysed by aspartate aminotransferase: aspB (MU858_07755).

Modules complete in this genome
* Arginine biosynthesis, ornithine => arginine (M00844)
